# Microbial metabolism in diverse environments - Halomonas sp. RT37
KEGG pathway hart01120
Organism: Halomonas sp. RT37
Derived from the reference map by orthology, which does not show that the pathway is active here.
Only part of this genome's gene assignments is listed here.
Class: Pathway map

Dissimilatory nitrate reduction, nitrate => ammonia (module M00530, complete in this genome)
(1) Nitrate <=> Nitrite. Nitrite + Acceptor + H2O <=> Nitrate + Reduced acceptor (R00798, EC 1.7.99.-). Catalysed by nitrate reductase gamma subunit: narI (NFG58_11910). Alternatively: Nitrate + Hydroquinone <=> Nitrite + Quinone + H2O (R09497, EC 1.7.5.1). Catalysed by nitrate reductase gamma subunit: narI.
(2) Nitrite <=> Ammonia. Reaction R00787 or R05712.

Further reactions
  Acetyl-CoA <=> Malonyl-CoA. ATP + Acetyl-CoA + HCO3- <=> ADP + Orthophosphate + Malonyl-CoA (R00742, EC 6.4.1.2). Catalysed by acetyl-CoA carboxylase, biotin carboxylase subunit: accC (NFG58_12485); acetyl-CoA carboxylase carboxyl transferase subunit beta: accD (NFG58_12035).
  3-Hydroxypropionyl-CoA <=> Propenoyl-CoA. 3-Hydroxypropionyl-CoA <=> Propenoyl-CoA + H2O (R03045, EC 4.2.1.17). Catalysed by 3-hydroxyacyl-CoA dehydrogenase / enoyl-CoA hydratase / 3-hydroxybutyryl-CoA epimerase / enoyl-CoA isomerase: fadB (NFG58_14760).
  Crotonoyl-CoA <=> (S)-3-Hydroxybutanoyl-CoA. (S)-3-Hydroxybutanoyl-CoA <=> Crotonoyl-CoA + H2O (R03026, EC 4.2.1.17). Catalysed by 3-hydroxyacyl-CoA dehydrogenase / enoyl-CoA hydratase / 3-hydroxybutyryl-CoA epimerase / enoyl-CoA isomerase: fadB.
  (S)-3-Hydroxybutanoyl-CoA <=> Acetoacetyl-CoA. (S)-3-Hydroxybutanoyl-CoA + NAD+ <=> Acetoacetyl-CoA + NADH + H+ (R01975, EC 1.1.1.35). Catalysed by 3-hydroxyacyl-CoA dehydrogenase / enoyl-CoA hydratase / 3-hydroxybutyryl-CoA epimerase / enoyl-CoA isomerase: fadB.
  Acetoacetyl-CoA <=> Acetyl-CoA. 2 Acetyl-CoA <=> CoA + Acetoacetyl-CoA (R00238, EC 2.3.1.16). Catalysed by acetyl-CoA acyltransferase: fadA (NFG58_14755).
  Acetaldehyde <=> Acetyl-CoA. Acetaldehyde + CoA + NAD+ <=> Acetyl-CoA + NADH + H+ (R00228, EC 1.2.1.10). Catalysed by acetaldehyde dehydrogenase / alcohol dehydrogenase: adhE (NFG58_02380).
  Phosphoenolpyruvate <=> Oxaloacetate. Orthophosphate + Oxaloacetate <=> H2O + Phosphoenolpyruvate + CO2 (R00345, EC 4.1.1.31). Catalysed by phosphoenolpyruvate carboxylase: ppc (NFG58_08065).
  Succinate <=> Succinyl-CoA. ATP + Succinate + CoA <=> ADP + Orthophosphate + Succinyl-CoA (R00405, EC 6.2.1.5). Catalysed by succinyl-CoA synthetase alpha subunit: sucD (NFG58_14630); succinyl-CoA synthetase beta subunit: sucC (NFG58_14635).
  2-Oxoglutarate <=> Isocitrate. Isocitrate + NADP+ <=> 2-Oxoglutarate + CO2 + NADPH + H+ (R00267, EC 1.1.1.42). Catalysed by isocitrate dehydrogenase: icd (NFG58_14425).
  Isocitrate <=> cis-Aconitate. Isocitrate <=> cis-Aconitate + H2O (R01900, EC 4.2.1.3). Catalysed by aconitate hydratase 2 / 2-methylisocitrate dehydratase: acnB (NFG58_09030).
  cis-Aconitate <=> Citrate. Citrate <=> cis-Aconitate + H2O (R01325, EC 4.2.1.3). Catalysed by aconitate hydratase 2 / 2-methylisocitrate dehydratase: acnB.
  Oxaloacetate + Acetyl-CoA <=> Citrate. Citrate + CoA <=> Acetyl-CoA + H2O + Oxaloacetate (R00351, EC 2.3.3.5). Catalysed by 2-methylcitrate synthase: prpC (NFG58_14880).
  Isocitrate <=> Oxalosuccinate. Isocitrate + NADP+ <=> Oxalosuccinate + NADPH + H+ (R01899, EC 1.1.1.42). Catalysed by isocitrate dehydrogenase: icd.
  Oxalosuccinate <=> 2-Oxoglutarate. Oxalosuccinate <=> 2-Oxoglutarate + CO2 (R00268, EC 1.1.1.42). Catalysed by isocitrate dehydrogenase: icd.
  2-Oxoglutarate <=> L-Glutamate. L-Glutamate + NADP+ + H2O <=> 2-Oxoglutarate + Ammonia + NADPH + H+ (R00248, EC 1.4.1.13). Catalysed by glutamate synthase (NADPH) large chain: gltB (NFG58_17480).
  D-Ribose 5-phosphate <=> D-Ribulose 5-phosphate (R01056, EC 5.3.1.6). Catalysed by ribose 5-phosphate isomerase A: rpiA (NFG58_00140).
  5-Carboxy-2-pentenoyl-CoA <=> (3S)-3-Hydroxyadipyl-CoA. 5-Carboxy-2-pentenoyl-CoA + H2O <=> (3S)-3-Hydroxyadipyl-CoA (R06942, EC 4.2.1.17). Catalysed by 3-hydroxyacyl-CoA dehydrogenase / enoyl-CoA hydratase / 3-hydroxybutyryl-CoA epimerase / enoyl-CoA isomerase: fadB.
  (3S)-3-Hydroxyadipyl-CoA <=> 3-Oxoadipyl-CoA. (3S)-3-Hydroxyadipyl-CoA + NAD+ <=> 3-Oxoadipyl-CoA + NADH + H+ (R06941, EC 1.1.1.35). Catalysed by 3-hydroxyacyl-CoA dehydrogenase / enoyl-CoA hydratase / 3-hydroxybutyryl-CoA epimerase / enoyl-CoA isomerase: fadB.
  3-Oxoadipyl-CoA <=> Succinyl-CoA. Succinyl-CoA + Acetyl-CoA <=> CoA + 3-Oxoadipyl-CoA (R00829, EC 2.3.1.16, 2.3.1.174). Catalysed by acetyl-CoA acyltransferase: fadA; 3-oxoadipyl-CoA thiolase: pcaF (NFG58_02235).
  Benzoate <=> (1R,6S)-1,6-Dihydroxycyclohexa-2,4-diene-1-carboxylate. Benzoate + NADH + H+ + Oxygen <=> (1R,6S)-1,6-Dihydroxycyclohexa-2,4-diene-1-carboxylate + NAD+ (R05621, EC 1.14.12.10). Catalysed by benzoate/toluate 1,2-dioxygenase subunit beta: benB (NFG58_02300).
  Toluate <=> cis-1,2-Dihydroxy-4-methylcyclohexa-3,5-diene-1-carboxylate. Toluate + Oxygen + NADH + H+ <=> cis-1,2-Dihydroxy-4-methylcyclohexa-3,5-diene-1-carboxylate + NAD+ (R05290, EC 1.14.12.-). Catalysed by benzoate/toluate 1,2-dioxygenase subunit beta: benB.
  o-Toluate <=> 1,2-Dihydroxy-6-methylcyclohexa-3,5-dienecarboxylate. o-Toluate + Oxygen + NADH + H+ <=> 1,2-Dihydroxy-6-methylcyclohexa-3,5-dienecarboxylate + NAD+ (R05428, EC 1.14.12.-). Catalysed by benzoate/toluate 1,2-dioxygenase subunit beta: benB.
  m-Methylbenzoate <=> 1,6-Dihydroxy-5-methylcyclohexa-2,4-dienecarboxylate. m-Methylbenzoate + NADH + Oxygen + H+ <=> 1,6-Dihydroxy-5-methylcyclohexa-2,4-dienecarboxylate + NAD+ (R05665, EC 1.14.12.-). Catalysed by benzoate/toluate 1,2-dioxygenase subunit beta: benB.
  10-Formyltetrahydrofolate <=> 5,10-Methenyltetrahydrofolate. 5,10-Methenyltetrahydrofolate + H2O <=> 10-Formyltetrahydrofolate + H+ (R01655, EC 3.5.4.9). Catalysed by methylenetetrahydrofolate dehydrogenase (NADP+) / methenyltetrahydrofolate cyclohydrolase: folD (NFG58_10525).
  5,10-Methenyltetrahydrofolate <=> 5,10-Methylenetetrahydrofolate. 5,10-Methylenetetrahydrofolate + NADP+ <=> 5,10-Methenyltetrahydrofolate + NADPH (R01220, EC 1.5.1.5). Catalysed by methylenetetrahydrofolate dehydrogenase (NADP+) / methenyltetrahydrofolate cyclohydrolase: folD.
  D-Galactonate <=> 2-Dehydro-3-deoxy-D-galactonate. D-Galactonate <=> 2-Dehydro-3-deoxy-D-galactonate + H2O (R03033, EC 4.2.1.6). Catalysed by galactonate dehydratase: dgoD (NFG58_18605).
  4-Phospho-L-aspartate <=> L-Aspartate 4-semialdehyde. L-Aspartate 4-semialdehyde + Orthophosphate + NADP+ <=> 4-Phospho-L-aspartate + NADPH + H+ (R02291, EC 1.2.1.11). Catalysed by aspartate-semialdehyde dehydrogenase: asd (NFG58_12075).
  L-2,4-Diaminobutanoate <=> N(gamma)-Acetyldiaminobutyrate. L-2,4-Diaminobutanoate + Acetyl-CoA <=> N(gamma)-Acetyldiaminobutyrate + CoA (R06978, EC 2.3.1.178). Catalysed by L-2,4-diaminobutyric acid acetyltransferase: ectA (NFG58_09910).
  6-Phospho-D-gluconate <=> 2-Dehydro-3-deoxy-6-phospho-D-gluconate. 6-Phospho-D-gluconate <=> 2-Dehydro-3-deoxy-6-phospho-D-gluconate + H2O (R02036, EC 4.2.1.12). Catalysed by phosphogluconate dehydratase: edd (NFG58_04215).
  Sulfate <=> Adenylyl sulfate. ATP + Sulfate <=> Diphosphate + Adenylyl sulfate (R00529, EC 2.7.7.4). Catalysed by bifunctional enzyme CysN/CysC: cysN (NFG58_20245); sulfate adenylyltransferase subunit 2: cysD (NFG58_04845), cysD (NFG58_20250).
  Adenylyl sulfate <=> 3'-Phosphoadenylyl sulfate. ATP + Adenylyl sulfate <=> ADP + 3'-Phosphoadenylyl sulfate (R00509, EC 2.7.1.25). Catalysed by bifunctional enzyme CysN/CysC: cysN.
  N(alpha)-Acetyl-L-2,4-diaminobutyrate <=> L-2,4-Diaminobutanoate. N(alpha)-Acetyl-L-2,4-diaminobutyrate + H2O <=> L-2,4-Diaminobutanoate + Acetate (R09801, EC 3.5.1.125). Catalysed by N2-acetyl-L-2,4-diaminobutanoate deacetylase: doeB (NFG58_16035).
  2-Methylcitrate <=> 2-Methyl-trans-aconitate. 2-Methylcitrate <=> 2-Methyl-trans-aconitate + H2O (R11263, EC 4.2.1.117). Catalysed by 2-methylcitrate dehydratase (2-methyl-trans-aconitate forming): acnD (NFG58_14875).
  (Z)-But-2-ene-1,2,3-tricarboxylate <=> (2S,3R)-3-Hydroxybutane-1,2,3-tricarboxylate. (2S,3R)-3-Hydroxybutane-1,2,3-tricarboxylate <=> (Z)-But-2-ene-1,2,3-tricarboxylate + H2O (R04425, EC 4.2.1.99). Catalysed by aconitate hydratase 2 / 2-methylisocitrate dehydratase: acnB.
  Glycolate <=> Glyoxylate. Glycolate + Oxygen <=> Glyoxylate + Hydrogen peroxide (R00475, EC 1.1.3.15). Catalysed by glycolate dehydrogenase FAD-linked subunit: glcD (NFG58_16445).
  Glycolate <=> Glyoxylate. Glycolate + Acceptor <=> Glyoxylate + Reduced acceptor (R00476, EC 1.1.99.14). Catalysed by glycolate dehydrogenase FAD-linked subunit: glcD.
  Pyruvate <=> Phosphoenolpyruvate. ATP + Pyruvate <=> ADP + Phosphoenolpyruvate (R00200, EC 2.7.1.40). Catalysed by pyruvate kinase: pyk (NFG58_16285).
  Pyruvate <=> Acetyl-CoA. Pyruvate + CoA + NAD+ <=> Acetyl-CoA + CO2 + NADH + H+ (R00209, EC 1.2.1.104). Catalysed by pyruvate dehydrogenase E1 component: aceE (NFG58_16820); dihydrolipoyl dehydrogenase: lpdA (NFG58_14640).
  Pyruvate <=> Acetyl-CoA. Acetyl-CoA + Formate <=> CoA + Pyruvate (R00212, EC 2.3.1.54). Catalysed by formate C-acetyltransferase: pflB (NFG58_14980).
  L-Glutamate <=> L-Glutamine. 2 L-Glutamate + NADP+ <=> L-Glutamine + 2-Oxoglutarate + NADPH + H+ (R00114, EC 1.4.1.13). Catalysed by glutamate synthase (NADPH) large chain: gltB.
  2-Oxoglutarate <=> Succinyl-CoA. 2-Oxoglutarate + CoA + NAD+ <=> Succinyl-CoA + CO2 + NADH + H+ (R08549, EC 1.2.1.105). Catalysed by dihydrolipoyl dehydrogenase: lpdA; 2-oxoglutarate dehydrogenase E2 component (dihydrolipoamide succinyltransferase): odhB (NFG58_14645).
  L-Glutamate <=> L-Glutamyl-tRNA(Glu). tRNA(Glu) + L-Glutamate + ATP <=> L-Glutamyl-tRNA(Glu) + Diphosphate + AMP (R05578, EC 6.1.1.17). Catalysed by glutamyl-tRNA synthetase: gltX (NFG58_14695).
  L-Glutamyl-tRNA(Glu) <=> (S)-4-Amino-5-oxopentanoate. L-Glutamyl-tRNA(Glu) + NADPH + H+ <=> (S)-4-Amino-5-oxopentanoate + tRNA(Glu) + NADP+ (R04109, EC 1.2.1.70). Catalysed by glutamyl-tRNA reductase: hemA (NFG58_13100).
  5-Aminolevulinate <=> Porphobilinogen. 2 5-Aminolevulinate <=> Porphobilinogen + 2 H2O (R00036, EC 4.2.1.24). Catalysed by porphobilinogen synthase: hemB (NFG58_17610).
  Porphobilinogen <=> Hydroxymethylbilane. 4 Porphobilinogen + H2O <=> Hydroxymethylbilane + 4 Ammonia (R00084, EC 2.5.1.61). Catalysed by hydroxymethylbilane synthase: hemC (NFG58_00765).
  Toluate <=> cis-1,2-Dihydroxy-4-methylcyclohexa-3,5-diene-1-carboxylate. Toluate + Oxygen + NADPH + H+ <=> cis-1,2-Dihydroxy-4-methylcyclohexa-3,5-diene-1-carboxylate + NADP+ (R05291, EC 1.14.12.-). Catalysed by benzoate/toluate 1,2-dioxygenase subunit beta: benB.
  4-Maleylacetoacetate <=> 4-Fumarylacetoacetate (R03181, EC 5.2.1.2). Catalysed by maleylacetoacetate isomerase: maiA (NFG58_00335).
  3,4-Dihydroxybenzoate <=> 3-Carboxy-cis,cis-muconate. 3,4-Dihydroxybenzoate + Oxygen <=> 3-Carboxy-cis,cis-muconate (R01631, EC 1.13.11.3). Catalysed by protocatechuate 3,4-dioxygenase, beta subunit: pcaH (NFG58_02260).
  4-Hydroxybenzoate <=> 3,4-Dihydroxybenzoate. 4-Hydroxybenzoate + Oxygen + NADPH + H+ <=> 3,4-Dihydroxybenzoate + NADP+ + H2O (R01298, EC 1.14.13.2). Catalysed by p-hydroxybenzoate 3-monooxygenase: pobA (NFG58_18295).
  Benzoate <=> (1R,6S)-1,6-Dihydroxycyclohexa-2,4-diene-1-carboxylate. Benzoate + NADPH + H+ + Oxygen <=> (1R,6S)-1,6-Dihydroxycyclohexa-2,4-diene-1-carboxylate + NADP+ (R05622, EC 1.14.12.10). Catalysed by benzoate/toluate 1,2-dioxygenase subunit beta: benB.
  (2S,3S)-2-Acetamido-3-hydroxy-4-aminobutyrate <=> 4-Amino-L-allothreonine. (2S,3S)-2-Acetamido-3-hydroxy-4-aminobutyrate + H2O <=> 4-Amino-L-allothreonine + Acetate (R13639, EC 3.5.1.125). Catalysed by N2-acetyl-L-2,4-diaminobutanoate deacetylase: doeB.
  3-Hydroxypimeloyl-CoA <=> 3-Oxopimeloyl-CoA. 3-Hydroxypimeloyl-CoA + NAD+ <=> 3-Oxopimeloyl-CoA + NADH + H+ (R05305, EC 1.1.1.35). Catalysed by 3-hydroxyacyl-CoA dehydrogenase / enoyl-CoA hydratase / 3-hydroxybutyryl-CoA epimerase / enoyl-CoA isomerase: fadB.
  3-Oxopimeloyl-CoA <=> Glutaryl-CoA. 3-Oxopimeloyl-CoA + CoA <=> Glutaryl-CoA + Acetyl-CoA (R05586, EC 2.3.1.16). Catalysed by acetyl-CoA acyltransferase: fadA.
  (S)-Allantoin <=> Allantoate. (S)-Allantoin + H2O <=> Allantoate (R02425, EC 3.5.2.5). Catalysed by allantoinase: puuE (NFG58_16320).
  Urea <=> HCO3- + Ammonia. Urea + 2 H2O <=> HCO3- + 2 Ammonia (R13420, EC 3.5.1.5). Catalysed by urease subunit alpha: ureC (NFG58_11705); urease subunit gamma: ureA (NFG58_11715).
  O-Phospho-L-serine <=> L-Serine. O-Phospho-L-serine + H2O <=> L-Serine + Orthophosphate (R00582, EC 3.1.3.3). Catalysed by phosphoserine phosphatase: serB (NFG58_04890).
  Ethanol <=> Acetaldehyde. Ethanol + NAD+ <=> Acetaldehyde + NADH + H+ (R00754, EC 1.1.1.1). Catalysed by acetaldehyde dehydrogenase / alcohol dehydrogenase: adhE.
  Butanal <=> Butanoyl-CoA. Butanal + CoA + NAD+ <=> Butanoyl-CoA + NADH + H+ (R01172, EC 1.2.1.10). Catalysed by acetaldehyde dehydrogenase / alcohol dehydrogenase: adhE.
  O-Phospho-L-homoserine <=> L-Threonine. O-Phospho-L-homoserine + H2O <=> L-Threonine + Orthophosphate (R01466, EC 4.2.3.1). Catalysed by threonine synthase: thrC (NFG58_02600).
  LL-2,6-Diaminoheptanedioate <=> meso-2,6-Diaminoheptanedioate (R02735, EC 5.1.1.7). Catalysed by diaminopimelate epimerase: dapF (NFG58_00745).
  7-Methyl-3-oxo-6-octenoyl-CoA <=> 5-Methylhex-4-enoyl-CoA + Acetyl-CoA. 7-Methyl-3-oxo-6-octenoyl-CoA + CoA <=> 5-Methylhex-4-enoyl-CoA + Acetyl-CoA (R08091, EC 2.3.1.16). Catalysed by acetyl-CoA acyltransferase: fadA.
  (2E)-5-Methylhexa-2,4-dienoyl-CoA <=> 3-Hydroxy-5-methylhex-4-enoyl-CoA. (2E)-5-Methylhexa-2,4-dienoyl-CoA + H2O <=> 3-Hydroxy-5-methylhex-4-enoyl-CoA (R08093, EC 4.2.1.17). Catalysed by 3-hydroxyacyl-CoA dehydrogenase / enoyl-CoA hydratase / 3-hydroxybutyryl-CoA epimerase / enoyl-CoA isomerase: fadB.
  3-Hydroxy-5-methylhex-4-enoyl-CoA <=> 5-Methyl-3-oxo-4-hexenoyl-CoA. 3-Hydroxy-5-methylhex-4-enoyl-CoA + NAD+ <=> 5-Methyl-3-oxo-4-hexenoyl-CoA + NADH + H+ (R08094, EC 1.1.1.35). Catalysed by 3-hydroxyacyl-CoA dehydrogenase / enoyl-CoA hydratase / 3-hydroxybutyryl-CoA epimerase / enoyl-CoA isomerase: fadB.
  5-Methyl-3-oxo-4-hexenoyl-CoA <=> 3-Methylcrotonyl-CoA. 5-Methyl-3-oxo-4-hexenoyl-CoA + CoA <=> 3-Methylcrotonyl-CoA + Acetyl-CoA (R08095, EC 2.3.1.16). Catalysed by acetyl-CoA acyltransferase: fadA.
  2,3,4,5-Tetrahydrodipicolinate <=> (2S,4S)-4-Hydroxy-2,3,4,5-tetrahydrodipicolinate. 2,3,4,5-Tetrahydrodipicolinate + NAD+ + H2O <=> (2S,4S)-4-Hydroxy-2,3,4,5-tetrahydrodipicolinate + NADH + H+ (R04198, EC 1.17.1.8). Catalysed by 4-hydroxy-tetrahydrodipicolinate reductase: dapB (NFG58_01225).
  2,3,4,5-Tetrahydrodipicolinate <=> (2S,4S)-4-Hydroxy-2,3,4,5-tetrahydrodipicolinate. 2,3,4,5-Tetrahydrodipicolinate + NADP+ + H2O <=> (2S,4S)-4-Hydroxy-2,3,4,5-tetrahydrodipicolinate + NADPH + H+ (R04199, EC 1.17.1.8). Catalysed by 4-hydroxy-tetrahydrodipicolinate reductase: dapB.
  2,3,4,5-Tetrahydrodipicolinate <=> N-Succinyl-2-L-amino-6-oxoheptanedioate. Succinyl-CoA + 2,3,4,5-Tetrahydrodipicolinate + H2O <=> CoA + N-Succinyl-2-L-amino-6-oxoheptanedioate (R04365, EC 2.3.1.117). Catalysed by 2,3,4,5-tetrahydropyridine-2,6-dicarboxylate N-succinyltransferase: dapD (NFG58_17810).
  trans-3-Chloro-2-propene-1-ol <=> trans-3-Chloroallyl aldehyde. trans-3-Chloro-2-propene-1-ol + NAD+ <=> trans-3-Chloroallyl aldehyde + NADH + H+ (R05233, EC 1.1.1.1). Catalysed by acetaldehyde dehydrogenase / alcohol dehydrogenase: adhE.
  cis-3-Chloro-2-propene-1-ol <=> cis-3-Chloroallyl aldehyde. cis-3-Chloro-2-propene-1-ol + NAD+ <=> cis-3-Chloroallyl aldehyde + NADH + H+ (R05234, EC 1.1.1.1). Catalysed by acetaldehyde dehydrogenase / alcohol dehydrogenase: adhE.
  Benzoylacetyl-CoA <=> Benzoyl-CoA. Benzoylacetyl-CoA + CoA <=> Benzoyl-CoA + Acetyl-CoA (R05506, EC 2.3.1.16). Catalysed by acetyl-CoA acyltransferase: fadA.
  1-Hydroxymethylnaphthalene <=> 1-Naphthaldehyde. 1-Hydroxymethylnaphthalene + NAD+ <=> 1-Naphthaldehyde + NADH + H+ (R06917, EC 1.1.1.1). Catalysed by acetaldehyde dehydrogenase / alcohol dehydrogenase: adhE.
  (2-Naphthyl)methanol <=> 2-Naphthaldehyde. (2-Naphthyl)methanol + NAD+ <=> 2-Naphthaldehyde + NADH + H+ (R06927, EC 1.1.1.1). Catalysed by acetaldehyde dehydrogenase / alcohol dehydrogenase: adhE.
  2-Fluorobenzoate <=> 2-Fluorocyclohexadiene-cis,cis-1,2-diol-1-carboxylate. 2-Fluorobenzoate + NADH + H+ + Oxygen <=> 2-Fluorocyclohexadiene-cis,cis-1,2-diol-1-carboxylate + NAD+ (R08100, EC 1.14.12.10). Catalysed by benzoate/toluate 1,2-dioxygenase subunit beta: benB.
  2-Fluorobenzoate <=> 6-Fluorocyclohexadiene-cis,cis-1,2-diol-1-carboxylate. 2-Fluorobenzoate + NADH + H+ + Oxygen <=> 6-Fluorocyclohexadiene-cis,cis-1,2-diol-1-carboxylate + NAD+ (R08101, EC 1.14.12.10). Catalysed by benzoate/toluate 1,2-dioxygenase subunit beta: benB.
  3-Fluorobenzoate <=> 3-Fluorocyclohexadiene-cis,cis-1,2-diol-1-carboxylate. 3-Fluorobenzoate + NADH + Oxygen + H+ <=> 3-Fluorocyclohexadiene-cis,cis-1,2-diol-1-carboxylate + NAD+ (R08108, EC 1.14.12.10). Catalysed by benzoate/toluate 1,2-dioxygenase subunit beta: benB.
  3-Fluorobenzoate <=> 5-Fluorocyclohexadiene-cis,cis-1,2-diol-1-carboxylate. 3-Fluorobenzoate + NADH + H+ + Oxygen <=> 5-Fluorocyclohexadiene-cis,cis-1,2-diol-1-carboxylate + NAD+ (R08109, EC 1.14.12.10). Catalysed by benzoate/toluate 1,2-dioxygenase subunit beta: benB.
  4-Fluorobenzoate <=> 4-Fluorocyclohexadiene-cis,cis-1,2-diol-1-carboxylate. 4-Fluorobenzoate + NADH + H+ + Oxygen <=> 4-Fluorocyclohexadiene-cis,cis-1,2-diol-1-carboxylate + NAD+ (R08110, EC 1.14.12.10). Catalysed by benzoate/toluate 1,2-dioxygenase subunit beta: benB.
  3,24-Dioxocholest-4-en-26-oyl-CoA <=> 3-Oxochol-4-en-24-oyl-CoA. 3,24-Dioxocholest-4-en-26-oyl-CoA + CoA <=> 3-Oxochol-4-en-24-oyl-CoA + Propanoyl-CoA (R13467, EC 2.3.1.16). Catalysed by acetyl-CoA acyltransferase: fadA.
  3,22-Dioxochol-4-en-24-oyl-CoA <=> 3-Oxopregnene-20-carboxyl-CoA. 3,22-Dioxochol-4-en-24-oyl-CoA + CoA <=> 3-Oxopregnene-20-carboxyl-CoA + Acetyl-CoA (R13471, EC 2.3.1.16). Catalysed by acetyl-CoA acyltransferase: fadA.
  3-[(3aS,4S,5R,7aS)-5-Hydroxy-7a-methyl-1-oxooctahydro-1H-inden-4-yl]-3-oxopropanoyl-CoA <=> (3aS,4S,5R,7aS)-5-Hydroxy-7a-methyl-1-oxooctahydro-1H-indene-4-carboxyl-CoA + Acetyl-CoA. 3-[(3aS,4S,5R,7aS)-5-Hydroxy-7a-methyl-1-oxooctahydro-1H-inden-4-yl]-3-oxopropanoyl-CoA + CoA <=> (3aS,4S,5R,7aS)-5-Hydroxy-7a-methyl-1-oxooctahydro-1H-indene-4-carboxyl-CoA + Acetyl-CoA (R13479, EC 2.3.1.16). Catalysed by acetyl-CoA acyltransferase: fadA.
  9-Carboxy-6-methyl-3,7-dioxononanoyl-CoA <=> 7-Carboxy-4-methyl-5-oxoheptanoyl-CoA. 9-Carboxy-6-methyl-3,7-dioxononanoyl-CoA + CoA <=> 7-Carboxy-4-methyl-5-oxoheptanoyl-CoA + Acetyl-CoA (R13483, EC 2.3.1.16). Catalysed by acetyl-CoA acyltransferase: fadA.

Other genes on the map
  prpB (NFG58_14885): methylisocitrate lyase [K03417; EC 4.1.3.30]

Modules complete in this genome
  Pentose phosphate pathway, non-oxidative phase, fructose-6P => ribose-5P (M00007)
  Dissimilatory nitrate reduction, nitrate => ammonia (M00530)
